One subsystem of Shigella flexneri 2a str. 2457T SEED model (ModelSEED/ProjectNotebooks), a genome-scale metabolic model of Shigella flexneri 2a str. 2457T: 10 reactions and 10 genes.

reaction | equation | compartment | EC | gene rule | PMID
D-Glucose-6-phosphate ketol-isomerase | D-glucose-6-phosphate <-> D-fructose-6-phosphate | cytosol | 5.3.1.9 | peg.3045 | -
L-Glutamine:D-fructose-6-phosphate aminotransferase (hexose | L-Glutamine + D-fructose-6-phosphate <-> L-Glutamate + D-Glucosamine phosphate | cytosol | 2.6.1.16 | peg.3395 | -
D-Glucosamine-6-phosphate ketol-isomerase(deaminating) | H2O + D-Glucosamine phosphate -> NH3 + D-fructose-6-phosphate | cytosol | 3.5.99.6 | peg.576 | -
beta-D-Glucose 6-phosphate ketol-isomerase | beta-D-Glucose 6-phosphate <-> D-fructose-6-phosphate | cytosol | 5.3.1.9 | peg.3045 | -
D-Glucose-6-phosphate:NADP+ 1-oxoreductase | NADP + D-glucose-6-phosphate <-> NADPH + H+ + 6-phospho-D-glucono-1-5-lactone | cytosol | 1.1.1.49 | peg.1692 | -
6-Phospho-D-glucono-1,5-lactone lactonohydrolase | H2O + 6-phospho-D-glucono-1-5-lactone <-> H+ + 6-Phospho-D-gluconate | cytosol | 3.1.1.31 | peg.844 | -
6-Phospho-D-gluconate hydro-lyase | 6-Phospho-D-gluconate -> H2O + 2-Keto-3-deoxy-6-phosphogluconate | cytosol | 4.2.1.12 | peg.1691 | -
2-dehydro-3-deoxy-D-gluconate-6-phosphate | 2-Keto-3-deoxy-6-phosphogluconate <-> Pyruvate + Glyceraldehyde3-phosphate | cytosol | 4.1.2.14 | peg.1690 | -
D-Fructose-1,6-bisphosphate D-glyceraldehyde-3-phosphate-lyase | D-fructose-1,6-bisphosphate <-> Glycerone-phosphate + Glyceraldehyde3-phosphate | cytosol | 4.1.2.13 | peg.1967 or peg.2662 | -
6-Phospho-D-gluconate:NADP+ 2-oxidoreductase (decarboxylating) | NADP + 6-Phospho-D-gluconate -> NADPH + CO2 + D-Ribulose5-phosphate | cytosol | 1.1.1.44 | peg.1907 | -

Genes: peg.3045, peg.1692, peg.1967, peg.2662, peg.3395, peg.1691, peg.1907, peg.1690, peg.844, peg.576

Subsystem: Formaldehyde assimilation: Ribulose monophosphate pathway